A KEGG organism pathway
Organism: Bacillus sp. WR11 (Prokaryotes > Bacteria > Bacilli > Bacillus)
The steps and any description are KEGG's general ones. This genome's genes are matched to them by orthology.
Only part of this genome's gene assignments is listed here.

Reaction sequence 1
(1) Sulfate <=> Adenylyl sulfate. ATP + Sulfate <=> Diphosphate + Adenylyl sulfate (R00529, EC 2.7.7.4). Catalysed by sulfate adenylyltransferase: sat (D9C22_05830), sat (D9C22_08350).
(2) Adenylyl sulfate => 3'-Phosphoadenylyl sulfate. ATP + Adenylyl sulfate <=> ADP + 3'-Phosphoadenylyl sulfate (R00509, EC 2.7.1.25). Catalysed by adenylylsulfate kinase: cysC (D9C22_05825), cysC (D9C22_08355).
(3) 3'-Phosphoadenylyl sulfate => Sulfite. Thioredoxin + 3'-Phosphoadenylyl sulfate <=> Thioredoxin disulfide + Sulfite + Adenosine 3',5'-bisphosphate (R02021, EC 1.8.4.8). Catalysed by phosphoadenosine phosphosulfate reductase: D9C22_05835, D9C22_08340.
(4) Sulfite <=> Hydrogen sulfide. Hydrogen sulfide + 3 NADP+ + 3 H2O <=> Sulfite + 3 NADPH + 3 H+ (R00858, EC 1.8.1.2). Catalysed by sulfite reductase (NADPH) hemoprotein beta-component: cysI (D9C22_17940).

Further reactions
  O-Acetyl-L-serine + Hydrogen sulfide => L-Cysteine. O-Acetyl-L-serine + Hydrogen sulfide <=> L-Cysteine + Acetate (R00897, EC 2.5.1.47). Catalysed by cysteine synthase: cysK (D9C22_00435).
  O-Succinyl-L-homoserine + Hydrogen sulfide => Succinate + L-Homocysteine. O-Succinyl-L-homoserine + Hydrogen sulfide <=> L-Homocysteine + Succinate (R01288, EC 2.5.1.48). Catalysed by cystathionine gamma-synthase: D9C22_06340.
  L-Homoserine => O-Succinyl-L-homoserine. Succinyl-CoA + L-Homoserine <=> CoA + O-Succinyl-L-homoserine (R01777, EC 2.3.1.46). Catalysed by homoserine O-succinyltransferase/O-acetyltransferase: metA (D9C22_11705).
  Alkanesulfonate => Sulfite. Alkanesulfonate + Reduced FMN + Oxygen <=> Aldehyde + FMN + Sulfite + H2O (R07210, EC 1.14.14.5). Catalysed by alkanesulfonate monooxygenase: ssuD (D9C22_04755).
  Methanesulfonic acid => Sulfite. Methanesulfonic acid + Reduced FMN + Oxygen <=> FMN + Sulfite + H2O + Formaldehyde (R10206, EC 1.14.14.34, 1.14.14.5). Catalysed by alkanesulfonate monooxygenase: ssuD.

Name of this pathway: Sulfur metabolism - Bacillus sp. WR11
KEGG pathway bawr00920
Class: Metabolism > Energy metabolism

Modules complete in this genome
  Cysteine biosynthesis, serine => cysteine (M00021)
  Assimilatory sulfate reduction, sulfate => H2S (M00176)
